KBase model GCF_000612055.1: Lipopolysaccharide Biosynthesis / Recycling
Organism: Trueperella pyogenes
10 reactions.
The model file names no subsystems; reactions are grouped by the subsystem or pathway that their identifiers have in BiGG, VMH, KEGG or MetaCyc, so a group may be only a fragment of its pathway.

- ATP + heptosyl-heptosyl-kdo2-lipidA -> ADP + 4 H+ + phospho-heptosyl-heptosyl-kdo2-lipidA in the cytosol. LPS heptose kinase I (LPS core synthesis), no gene assigned.
- ADP-L-glycero-D-manno-heptose + phospho-heptosyl-heptosyl-kdo2-lipidA -> ADP + heptosyl-phospho-heptosyl-heptosyl-kdo2-lipidA in the cytosol. heptosyltransferase III (LPS core synthesis), no gene assigned.
- ATP + heptosyl-phospho-heptosyl-heptosyl-kdo2-lipidA -> ADP + H+ + phospho-heptosyl-phospho-heptosyl-heptosyl-kdo2-lipidA in the cytosol. LPS heptose kinase II (LPS core synthesis), no gene assigned.
- CMP-KDO + phospho-heptosyl-phospho-heptosyl-heptosyl-kdo2-lipidA -> CMP + H+ + kdo-phospho-heptosyl-phospho-heptosyl-heptosyl-kdo2-lipidA in the cytosol. 3-deoxy-D-manno-octulosonic acid transferase III (LPS core biosynthesis), no gene assigned.
- 4 H+ + dTDP-rhamnose + kdo-phospho-heptosyl-phospho-heptosyl-heptosyl-kdo2-lipidA -> dTDP + inner core oligosaccharide lipid A in the cytosol. rhamnosyltransferase I (LPS core biosynthesis), no gene assigned.
- UDP-glucose + inner core oligosaccharide lipid A -> UDP + 4 H+ + glucosyl-inner core oligosaccharide lipid A in the cytosol. glucosyltransferase I (LPS core synthesis), no gene assigned.
- UDP-glucose + glucosyl-inner core oligosaccharide lipid A -> UDP + galactosyl-glucosyl-inner core oligosaccharide lipid A in the cytosol. galactosyltransferase I (LPS core synthesis), no gene assigned.
- UDP-glucose + galactosyl-glucosyl-inner core oligosaccharide lipid A -> UDP + glucosyl-galactosyl-glucosyl-inner core oligosaccharide lipid A in the cytosol. glucosyltransferase II (LPS core synthesis), no gene assigned.
- UDP-glucose + glucosyl-galactosyl-glucosyl-inner core oligosaccharide lipid A -> UDP + glucosyl-glucosyl-galactosyl-glucosyl-inner core oligosaccharide lipid A in the cytosol. glucosyltransferase III (LPS core synthesis), no gene assigned.
- ADP-L-glycero-D-manno-heptose + glucosyl-glucosyl-galactosyl-glucosyl-inner core oligosaccharide lipid A -> ADP + core oligosaccharide lipid A in the cytosol. heptosyltransferase IV (LPS core synthesis), no gene assigned.